Pyrimidine metabolism in Pasteurella multocida (strain Pm70)
Subsystem of Path2Models BMID000000141676, a genome-scale metabolic model of Pasteurella multocida (strain Pm70). It holds 70 reactions and 45 genes.
The model assigns no subsystems; reactions are grouped by the KEGG pathway of their KEGG reaction, so a group may be only a fragment of its pathway. Arrows are two-way because the pipeline did not curate directions.

- UDP + ADP <=> ATP + UMP(2-) in the intracellular. ATP:UMP phosphotransferase (EC 2.7.4.14, 2.7.4.22, 2.7.4.25, 2.7.4.4), encoded by PM1986 or PM0802.
- uracil + 5-phosphoribosyl diphosphate <=> diphosphate(3-) + UMP(2-) in the intracellular. UMP:diphosphate phospho-alpha-D-ribosyltransferase (EC 2.4.2.9), encoded by PM0019 or PM1207.
- orotate + 5-phosphoribosyl diphosphate <=> diphosphate(3-) + orotidine 5'-phosphate(3-) in the intracellular. Orotidine-5'-phosphate:diphosphate phospho-alpha-D-ribosyl-transferase (EC 2.4.2.10), encoded by PM1877.
- H(+) + orotidine 5'-phosphate(3-) <=> CO(2) + UMP(2-) in the intracellular. orotidine-5'-phosphate carboxy-lyase (UMP-forming) (EC 4.1.1.23), encoded by PM0797.
- H(+) + ADP + UMP(2-) <=> uridine + ATP in the intracellular. ATP:uridine 5'-phosphotransferase (EC 2.7.1.48), encoded by PM0952.
- 2 H(+) + UDP + UMP(2-) <=> UTP (3-) + uridine in the intracellular. UTP:uridine 5'-phosphotransferase (EC 2.7.1.48), encoded by PM0952.
- H(+) + uridine + GTP <=> H(+) + GDP(2-) + UMP(2-) in the intracellular. GTP:uridine 5'-phosphotransferase (EC 2.7.1.48), encoded by PM0952.
- H(+) + cytidine + GTP <=> H(+) + GDP(2-) + CMP in the intracellular. GTP:cytidine 5'-phosphotransferase (EC 2.7.1.-, 2.7.1.48), encoded by PM0952.
- 2 H(+) + UMP(2-) + IDP <=> uridine + ITP(3-) in the intracellular. ITP:uridine 5'-phosphotransferase (EC 2.7.1.48), encoded by PM0952.
- 2 H(+) + CMP + IDP <=> cytidine + ITP(3-) in the intracellular. ITP:cytidine 5'-phosphotransferase (EC 2.7.1.48), encoded by PM0952.
- H(+) + CMP + ADP <=> ATP + cytidine in the intracellular. ATP:cytidine 5'-phosphotransferase (EC 2.7.1.-, 2.7.1.48, 2.7.1.76), encoded by PM0952.
- 2 H(+) + UDP + CMP <=> UTP (3-) + cytidine in the intracellular. UTP:cytidine 5'-phosphotransferase (EC 2.7.1.48), encoded by PM0952.
- H(+) + CMP + dADP <=> dATP + cytidine in the intracellular. dATP:cytidine 5'-phosphotransferase (EC 2.7.1.48), encoded by PM0952.
- 2 H(+) + CMP + dGDP <=> cytidine + dGTP(3-) in the intracellular. dGTP:cytidine 5'-phosphotransferase (EC 2.7.1.48), encoded by PM0952.
- 2 H(+) + dTDP + CMP <=> cytidine + dTTP(3-) in the intracellular. dTTP:cytidine 5'-phosphotransferase (EC 2.7.1.48), encoded by PM0952.
- 2 H(+) + CMP + dCDP <=> cytidine + dCTP(3-) in the intracellular. dCTP:cytidine 5'-phosphotransferase (EC 2.7.1.48), encoded by PM0952.
- 2 H(+) + CMP + dUDP <=> cytidine + dUTP(3-) in the intracellular. dUTP:cytidine 5'-phosphotransferase (EC 2.7.1.48), encoded by PM0952.
- H2O + CMP <=> cytidine + phosphate in the intracellular. Cytidine-5'-monophosphate phosphohydrolase (EC 3.1.3.1, 3.1.3.2, 3.1.3.5), encoded by PM0747 or PM1193 or PM1612.
- H(+) + H2O + cytidine <=> NH4(+) + uridine in the intracellular. Cytidine aminohydrolase (EC 3.5.4.5), encoded by PM0259.
- H(+) + H2O + CTP(3-) <=> UTP (3-) + NH4(+) in the intracellular. CTP aminohydrolase (EC 3.5.4.13), encoded by PM0951.
- 2 H(+) + CTP(3-) + ADP + phosphate <=> UTP (3-) + NH4(+) + ATP in the intracellular. UTP:ammonia ligase (ADP-forming) (EC 6.3.4.2), encoded by PM1872.
- H(+) + H2O + cytosine <=> NH4(+) + uracil in the intracellular. Cytosine aminohydrolase (EC 3.5.4.1), encoded by PM0565.
- H(+) + H2O + dCTP(3-) <=> NH4(+) + dUTP(3-) in the intracellular. dCTP aminohydrolase (EC 3.5.4.13, 3.5.4.14), encoded by PM0951.
- 2 H(+) + dUDP + UMP(2-) <=> uridine + dUTP(3-) in the intracellular. dUTP:uridine 5'-phosphotransferase (EC 2.7.1.48), encoded by PM0952.
- thioredoxin disulfide + H2O + dUTP(3-) <=> UTP (3-) + thioredoxin in the intracellular. 2'-Deoxyuridine 5'-triphosphate:oxydized-thioredoxin 2'-oxidoreductase (EC 1.17.4.2), encoded by PM0940.
- thioredoxin + UDP <=> thioredoxin disulfide + H2O + dUDP in the intracellular. 2'-Deoxyuridine 5'-diphosphate:oxidized-thioredoxin 2'-oxidoreductase (EC 1.17.4.1), encoded by PM0717 or PM0719.
- H(+) + ATP + dUDP <=> dUTP(3-) + ADP in the intracellular. ATP:dUDP phosphotransferase (EC 2.7.4.6), encoded by PM1028.
- H2O + dUTP(3-) <=> H(+) + diphosphate(3-) + dUMP in the intracellular. dUTP nucleotidohydrolase (EC 3.6.1.19, 3.6.1.23), encoded by PM1154 or PM1666.
- dUDP + ADP <=> dUMP + ATP in the intracellular. ATP:dUMP phosphotransferase (EC 2.7.4.14, 2.7.4.22, 2.7.4.25, 2.7.4.4, 2.7.4.9, 2.7.4.-), encoded by PM1673.
- H(+) + dUMP + ADP <=> ATP + 2'-deoxyuridine in the intracellular. ATP:deoxyuridine 5'-phosphotransferase (EC 2.7.1.21, 2.7.1.76), encoded by PM1236.
- H(+) + H2O + 2'-deoxycytidine <=> NH4(+) + 2'-deoxyuridine in the intracellular. Deoxycytidine aminohydrolase (EC 3.5.4.14, 3.5.4.5), encoded by PM0259.
- 2'-deoxyuridine + phosphate <=> uracil + 2-deoxy-alpha-D-ribose 1-phosphate(2-) in the intracellular. deoxyuridine:orthophosphate 2-deoxy-D-ribosyltransferase (EC 2.4.2.1, 2.4.2.2, 2.4.2.23, 2.4.2.4), encoded by PM1291.
- uridine + phosphate <=> uracil + alpha-D-ribose 1-phosphate(2-) in the intracellular. Uridine:phosphate alpha-D-ribosyltransferase (EC 2.4.2.2, 2.4.2.3), encoded by PM1572.
- H(+) + H2O + 5-methylcytosine <=> NH4(+) + thymine in the intracellular. 5-Methylcytosine aminohydrolase (EC 3.5.4.1), encoded by PM0565.
- (6R)-5,10-methylenetetrahydrofolate + dUMP <=> dTMP + dihydrofolate(2-) in the intracellular. 5,10-Methylenetetrahydrofolate:dUMP C-methyltransferase (EC 2.1.1.45), encoded by PM0079.
- dTDP + ADP <=> dTMP + ATP in the intracellular. ATP:dTMP phosphotransferase (EC 2.7.4.12, 2.7.4.9), encoded by PM1673.
- H2O + dTMP <=> thymidine + phosphate in the intracellular. Thymidylate 5'-phosphohydrolase (EC 3.1.3.35, 3.1.3.5), encoded by PM0747 or PM1193 or PM1612.
- H(+) + dTMP + ADP <=> ATP + thymidine in the intracellular. ATP:thymidine 5'-phosphotransferase (EC 2.7.1.21), encoded by PM1236.
- diphosphate(3-) + A 3'-phosphopolynucleotide <=> UTP (3-) + A 3'-phosphopolynucleotide in the intracellular. UTP:RNA uridylyltransferase (EC 2.7.7.48, 2.7.7.52, 2.7.7.6), encoded by PM0921 or PM1390 or PM1736 or PM1737.
- UDP + A 3'-phosphopolynucleotide <=> A 3'-phosphopolynucleotide + phosphate in the intracellular. polyribonucleotide:phosphate uridylyltransferase (EC 2.7.7.8), encoded by PM1114.
- A 3'-phosphopolynucleotide + CTP(3-) <=> diphosphate(3-) + A 3'-phosphopolynucleotide in the intracellular. CTP:RNA cytidylyltransferase (DNA-directed) (EC 2.7.7.48, 2.7.7.6), encoded by PM0921 or PM1390 or PM1736 or PM1737.
- CDP + A 3'-phosphopolynucleotide <=> A 3'-phosphopolynucleotide + phosphate in the intracellular. polyribonucleotide:phosphate cytidylyltransferase (EC 2.7.7.8), encoded by PM1114.
- diphosphate(3-) + DNA <=> dCTP(3-) + DNA in the intracellular. Deoxycytidine triphosphate:DNA deoxynucleotidyltransferase (DNA-directed) (EC 2.7.7.7), encoded by PM0034 or PM0106 or PM0364 or PM0822 or PM0959 or PM1065 or PM1160 or PM1216 or PM1674.
- 2 H(+) + dCDP + UMP(2-) <=> uridine + dCTP(3-) in the intracellular. dCTP:uridine 5'-phosphotransferase (EC 2.7.1.48), encoded by PM0952.
- thioredoxin + CTP(3-) <=> thioredoxin disulfide + H2O + dCTP(3-) in the intracellular. 2'-Deoxyuridine 5'-triphosphate:oxydized-thioredoxin 2'-oxidoreductase (EC 1.17.4.2), encoded by PM0940.
- H(+) + ATP + dCDP <=> dCTP(3-) + ADP in the intracellular. ATP:dCDP phosphotransferase (EC 2.7.4.6), encoded by PM1028.
- H(+) + thioredoxin disulfide + NADPH <=> thioredoxin + NADP(+) in the intracellular. NADPH:oxidized-thioredoxin oxidoreductase (EC 1.6.4.5, 1.8.1.9), encoded by PM0573.
- thioredoxin + CDP <=> thioredoxin disulfide + H2O + dCDP in the intracellular. 2'-Deoxycytidine diphosphate:oxidized-thioredoxin 2'-oxidoreductase (EC 1.17.4.1), encoded by PM0717 or PM0719.
- dCDP + ADP <=> dCMP(2-) + ATP in the intracellular. ATP:dCMP phosphotransferase (EC 2.7.4.14, 2.7.4.25, 2.7.4.-), encoded by PM0802.
- H2O + dCMP(2-) <=> 2'-deoxycytidine + phosphate in the intracellular. 2'-Deoxycytidine 5'-monophosphate phosphohydrolase (EC 3.1.3.-, 3.1.3.5), encoded by PM0747 or PM1193 or PM1612.
- H2O + dCDP <=> H(+) + dCMP(2-) + phosphate in the intracellular. dCDP nucleotidohydrolase (EC 3.6.1.12, 3.6.1.15, 3.6.1.19, 3.6.1.6, 3.6.1.9), encoded by PM0802.
- H(+) + dADP + UMP(2-) <=> dATP + uridine in the intracellular. dATP:uridine 5'-phosphotransferase (EC 2.7.1.48), encoded by PM0952.
- 2 H(+) + dGDP + UMP(2-) <=> uridine + dGTP(3-) in the intracellular. dGTP:uridine 5'-phosphotransferase (EC 2.7.1.48), encoded by PM0952.
- 2 H(+) + dTDP + UMP(2-) <=> uridine + dTTP(3-) in the intracellular. dTTP:uridine 5'-phosphotransferase (EC 2.7.1.48), encoded by PM0952.
- diphosphate(3-) + DNA <=> dTTP(3-) + DNA in the intracellular. deoxythymidine triphosphate:DNA deoxynucleotidyltransferase (DNA-directed) (EC 2.7.7.7), encoded by PM0034 or PM0106 or PM0364 or PM0822 or PM0959 or PM1065 or PM1160 or PM1216 or PM1674.
- H(+) + dTDP + ATP <=> dTTP(3-) + ADP in the intracellular. ATP:dTDP phosphotransferase (EC 2.7.4.6), encoded by PM1028.
- H2O + UMP(2-) <=> uridine + phosphate in the intracellular. Uridine 5'-monophosphate phosphohydrolase (EC 3.1.3.1, 3.1.3.2, 3.1.3.25, 3.1.3.31, 3.1.3.5, 3.1.4.16), encoded by PM0747 or PM1193 or PM1612.
- H(+) + diphosphate(3-) + UMP(2-) <=> UTP (3-) + H2O in the intracellular. Uridine triphosphate pyrophosphohydrolase (EC 3.1.3.31, 3.1.4.1, 3.6.1.19, 3.6.1.23, 3.6.1.8, 3.6.1.9), encoded by PM1285 or PM1666.
- H(+) + UDP + ATP <=> UTP (3-) + ADP in the intracellular. ATP:UDP phosphotransferase (EC 2.7.4.6), encoded by PM1028.
- 2 H(+) + CTP(3-) + ADP + L-glutamate + phosphate <=> UTP (3-) + H2O + ATP + L-glutamine zwitterion in the intracellular. UTP:L-glutamine amido-ligase (ADP-forming) (EC 6.3.4.2), encoded by PM1872.
- H2O + 2 ATP + L-glutamine zwitterion + bicarbonate <=> 2 H(+) + carbamoyl phosphate(2-) + 2 ADP + L-glutamate + phosphate in the intracellular. hydrogen-carbonate:L-glutamine amido-ligase (ADP-forming, carbamate-phosphorylating) (EC 6.3.5.5), encoded by PM1502 or PM1505.
- H2O + CTP(3-) <=> H(+) + diphosphate(3-) + CMP in the intracellular. CTP diphosphohydrolase (diphosphate-forming) (EC 3.6.1.-, 3.6.1.19, 3.6.1.8), encoded by PM1285.
- H2O + UDP-D-glucose(2-) <=> 2 H(+) + UMP(2-) + alpha-D-glucose 1-phosphate(2-) in the intracellular. UDP-glucose glucophosphohydrolase (EC 3.6.1.45, 3.6.1.8, 3.6.1.9), encoded by PM1285.
- orotate + succinate(2-) <=> (S)-dihydroorotate + fumarate(2-) in the intracellular. (S)-dihydroorotate:fumarate oxidoreductase (EC 1.3.98.1), encoded by PM0617.
- orotate + a quinol <=> a quinone + (S)-dihydroorotate in the intracellular. (S)-dihydroorotate:quinone oxidoreductase (EC 1.3.5.2), encoded by PM0617.
- H(+) + NADH(2-) + orotate <=> (S)-dihydroorotate + NAD(+) in the intracellular. (S)-dihydroorotate:NAD+ oxidoreductase (EC 1.3.1.14, 1.3.3.2, 1.3.99.11), encoded by PM0617.
- H(+) + CDP + ATP <=> CTP(3-) + ADP in the intracellular. ATP:CDP phosphotransferase (EC 2.7.4.3, 2.7.4.6), encoded by PM1028.
- CDP + ADP <=> ATP + CMP in the intracellular. ATP:CMP phosphotransferase (EC 2.7.4.14, 2.7.4.25, 2.7.4.3), encoded by PM0802.
- H2O + 2',3'-cyclic UMP <=> H(+) + 3'-UMP in the intracellular. 2',3'-Cyclic UMP 3'-nucleotidohydrolase (EC 3.1.4.16), encoded by PM2014.
- H2O + 2',3'-cyclic CMP <=> H(+) + 3'-CMP in the intracellular. 2',3'-Cyclic CMP 3'-nucleotidohydrolase (EC 3.1.4.16), encoded by PM2014.